Brevundimonas-naejangsanensis (paromita98/RECONSTRUCTION-OF-GENOME-SCALE-METABOLIC-MODEL): UDP-N-acetyl-D-glucosamine biosynthesis I
Organism: Brevundimonas naejangsanensis
9 reactions and 4 genes.

- D-glucose-6-phosphate ⇌ D-fructose-6-phosphate in the cytosol. D-glucose-6-phosphate aldose-ketose-isomerase (EC 5.3.1.9), encoded by NZ_CP032707_1_1028487_1030004.
- L-Glutamine + D-fructose-6-phosphate ⇌ L-Glutamate + D-Glucosamine phosphate in the cytosol. L-glutamine:D-fructose-6-phosphate isomerase (deaminating) (EC 2.6.1.16, 5.3.1.19), encoded by NZ_CP032707_1_957394_959205.
- L-Glutamine + 6-O-phosphonato-beta-D-fructofuranose ⇌ L-Glutamate + D-Glucosamine phosphate in the cytosol. L-glutamine:D-fructose-6-phosphate isomerase (deaminating) (EC 2.6.1.16, 5.3.1.19), encoded by NZ_CP032707_1_957394_959205.
- D-Glucosamine1-phosphate ⇌ D-Glucosamine phosphate in the cytosol. D-Glucosamine 1-phosphate 1,6-phosphomutase (EC 5.4.2.10), encoded by NZ_CP032707_1_957209_955866.
- beta-D-Glucose 6-phosphate ⇌ D-fructose-6-phosphate in the cytosol. beta-D-Glucose 6-phosphate ketol-isomerase (EC 5.3.1.9), encoded by NZ_CP032707_1_1028487_1030004.
- D-glucose-6-phosphate ⇌ beta-D-Glucose 6-phosphate in the cytosol. alpha-D-Glucose 6-phosphate ketol-isomerase (EC 5.3.1.9), encoded by NZ_CP032707_1_1028487_1030004.
- Acetyl-CoA + D-Glucosamine1-phosphate → H+ + CoA + N-Acetyl-D-glucosamine1-phosphate in the cytosol. Acetyl-CoA:D-glucosamine-1-phosphate N-acetyltransferase (EC 2.3.1.157), encoded by NZ_CP032707_1_2814059_2812743.
- UTP + N-Acetyl-D-glucosamine1-phosphate ⇌ PPi + UDP-N-acetylglucosamine in the cytosol. UTP:N-acetyl-alpha-D-glucosamine-1-phosphate uridylyltransferase (EC 2.7.7.23), encoded by NZ_CP032707_1_2814059_2812743.
- 6-O-phosphonato-alpha-D-glucopyranose ⇌ 6-O-phosphonato-beta-D-fructofuranose in the cytosol. alpha-D-Glucose 6-phosphate ketol-isomerase (EC 5.3.1.9), encoded by NZ_CP032707_1_1028487_1030004.

Genes: NZ_CP032707_1_2814059_2812743, NZ_CP032707_1_957394_959205, NZ_CP032707_1_1028487_1030004, NZ_CP032707_1_957209_955866